Nicotinate and nicotinamide metabolism in Methanosphaera stadtmanae (strain ATCC 43021 / DSM 3091 / JCM 11832 / MCB-3)
Subsystem of Path2Models BMID000000141268, a genome-scale metabolic model of Methanosphaera stadtmanae (strain ATCC 43021 / DSM 3091 / JCM 11832 / MCB-3). It holds 17 reactions and 13 genes.
The model assigns no subsystems; reactions are grouped by the KEGG pathway of their KEGG reaction, so a group may be only a fragment of its pathway. Arrows are two-way because the pipeline did not curate directions.

1. L-aspartate:NADP+ oxidoreductase (deaminating) (MNXR60407_i), EC 1.4.1.21
   H(+) + H(+) + Iminoaspartate + NADPH <-> L-aspartate(1-) + NADP(+)  (intracellular)
   Genes: MSP_RS05690 [Msp_1148]

2. L-aspartate:NAD+ oxidoreductase (deaminating) (MNXR55081_i), EC 1.4.1.21
   H(+) + H(+) + NADH(2-) + Iminoaspartate <-> L-aspartate(1-) + NAD(+)  (intracellular)
   Genes: MSP_RS05690 [Msp_1148]

3. L-aspartate:oxygen oxidoreductase (MNXR55085_i), EC 1.4.3.16
   H(+) + hydrogen peroxide + Iminoaspartate <-> dioxygen + L-aspartate(1-)  (intracellular)
   Genes: MSP_RS05690 [Msp_1148]

4. deamido-NAD+:ammonia ligase (AMP-forming) (MNXR3769_i), EC 6.3.1.5, 6.3.5.1
   H(+) + diphosphate(3-) + AMP + NAD(+) <-> NH4(+) + ATP + deamido-NAD(2-)  (intracellular)
   Genes: MSP_RS00850 [Msp_0170]

5. Deamino-NAD+ nucleotidohydrolase (MNXR1659_i), EC 3.6.1.22, 3.6.1.9
   H2O + deamido-NAD(2-) <-> 2 H(+) + AMP + nicotinate beta-D-ribonucleotide  (intracellular)
   Genes: nudC [Msp_0878]

6. Nicotinate-nucleotide:pyrophosphate phosphoribosyltransferase (carboxylating) (MNXR55770_i), EC 2.4.2.19
   2 H(+) + 5-phosphoribosyl diphosphate + quinolinate(2-) <-> diphosphate(3-) + CO(2) + nicotinate beta-D-ribonucleotide  (intracellular)
   Genes: nadC [Msp_0410]

7. Nicotinate D-ribonucleotide phosphohydrolase (MNXR3870_i), EC 3.1.3.5
   nicotinate beta-D-ribonucleotide + H2O <-> beta-D-ribosylnicotinate + phosphate  (intracellular)
   Genes: surE [Msp_0020]

8. ATP:nicotinamide-nucleotide adenylyltransferase (MNXR3836_i), EC 2.7.7.1, 2.7.7.18
   H(+) + nicotinate beta-D-ribonucleotide + ATP <-> diphosphate(3-) + deamido-NAD(2-)  (intracellular)
   Genes: MSP_RS02200 [Msp_0435]

9. Deamido-NAD+:L-glutamine amido-ligase (AMP-forming) (MNXR33034_i), EC 6.3.1.5, 6.3.5.1
   H2O + ATP + deamido-NAD(2-) + L-glutamine zwitterion <-> H(+) + diphosphate(3-) + AMP + NAD(+) + L-glutamate  (intracellular)
   Genes: MSP_RS00850 [Msp_0170]

10. NAD+ phosphohydrolase (MNXR3745_i), EC 3.6.1.22, 3.6.1.9, 6.5.1.2
   H2O + NAD(+) <-> 2 H(+) + AMP + beta-nicotinamide D-ribonucleotide  (intracellular)
   Genes: nudC [Msp_0878]

11. ATP:nicotinamide-nucleotide adenylyltransferase (MNXR3827_i), EC 2.7.7.1, 2.7.7.18
   H(+) + ATP + beta-nicotinamide D-ribonucleotide <-> diphosphate(3-) + NAD(+)  (intracellular)
   Genes: MSP_RS02200 [Msp_0435] or MetaCyc_GJEZ_435_MONOMER

12. ATP:NAD+ 2'-phosphotransferase (MNXR3759_i), EC 2.7.1.23
   H(+) + NADP(+) + ADP <-> ATP + NAD(+)  (intracellular)
   Genes: MSP_RS06600 [Msp_1330] or MetaCyc_GJEZ_1331_MONOMER

13. NADPH:NAD+ oxidoreductase (MNXR3771_i), EC 1.6.1.1, 1.6.1.2
   NADPH + NAD(+) <-> NADH(2-) + NADP(+)  (intracellular)
   Genes: MSP_RS06600 [Msp_1330]

14. nicotinamide-D-ribonucleotide:diphosphate phospho-alpha-D-ribosyltransferase (MNXR55769_i), EC 2.4.2.12
   H(+) + nicotinamide + 5-phosphoribosyl diphosphate <-> diphosphate(3-) + beta-nicotinamide D-ribonucleotide  (intracellular)
   Genes: MSP_RS03815 [Msp_0764]

15. Nicotinamide ribonucleotide phosphohydrolase (MNXR15016_i), EC 3.1.3.5
   H2O + beta-nicotinamide D-ribonucleotide <-> beta-nicotinamide D-riboside + phosphate  (intracellular)
   Genes: surE [Msp_0020]

16. Nicotinate D-ribonucleotide:diphosphate phosphoribosyltransferase (MNXR55749_i), EC 2.4.2.11
   H(+) + nicotinate + 5-phosphoribosyl diphosphate <-> diphosphate(3-) + nicotinate beta-D-ribonucleotide  (intracellular)
   Genes: MetaCyc_GJEZ_764_MONOMER

17. glycerone phosphate:iminosuccinate alkyltransferase (cyclizing) (MNXR55871_i), EC 2.5.1.72
   Iminoaspartate + glycerone phosphate <-> 2 H2O + quinolinate(2-) + phosphate  (intracellular)
   Genes: nadA [Msp_0643] or MetaCyc_GJEZ_643_MONOMER